Nucleotide Salvage Pathway in an organism or community that the file does not name
Subsystem of lane122s000600_bin.6.p (franciscozorrilla/soil_auxo), a genome-scale metabolic model of an organism or community that the file does not name. It holds 21 reactions and 10 genes.
The model file names no subsystems; reactions are grouped by the subsystem or pathway that their identifiers have in BiGG, VMH, KEGG or MetaCyc, so a group may be only a fragment of its pathway.

- AMP + GTP ⇌ ADP + GDP in the cytosol. Adentylate kinase (GTP) (EC 2.7.4.10, 2.7.4.4), no gene assigned.
- Adenosine + ATP → ADP + AMP + H+ in the cytosol. Adenosine kinase (EC 2.7.1.20, 2.7.1.74), encoded by NODE_110_length_3008_cov_1_688502_1.
- ATP + CMP ⇌ ADP + CDP in the cytosol. Cytidylate kinase (CMP) (EC 2.7.4.14, 2.7.4.25), no gene assigned.
- CDP + Reduced thioredoxin → DCDP + H2O + Oxidized thioredoxin in the cytosol. Ribonucleoside-diphosphate reductase (CDP) (EC 1.17.4.1), encoded by NODE_216_length_2244_cov_1_295801_1 or NODE_372_length_1544_cov_1_530334_1.
- ATP + DCDP ⇌ ADP + DCTP in the cytosol. Nucleoside-diphosphate kinase (ATP:dCDP) (EC 2.7.4.6), no gene assigned.
- 2 GTP → Cyclic diguanosine monophosphate + 2 Diphosphate in the cytosol. Diguanylate cyclase, encoded by NODE_31_length_4860_cov_1_883755_4.
- 5-Phosphoguanylyl(3->5)guanosine + H2O → 2 GMP + H+ in the cytosol. Linear diguanylate phosphodiesterase, no gene assigned.
- ATP + H+ + Nicotinate D-ribonucleotide ⇌ Deamino-NAD+ + Diphosphate in the cytosol. Nicotinate-nucleotide adenylyltransferase (EC 2.7.7.1, 2.7.7.18), encoded by NODE_296_length_1865_cov_1_635347_3.
- GTP + H2O → GDP + H+ + Phosphate in the cytosol. Nucleoside-triphosphatase (GTP) (EC 3.6.1.15, 3.6.1.5, 3.6.5.1, 3.6.5.2, 3.6.5.3, 3.6.5.4, 3.6.5.5, 3.6.5.6), encoded by NODE_315_length_1786_cov_1_999415_2.
- CTP + H2O → CDP + H+ + Phosphate in the cytosol. Nucleoside-triphosphatase (CTP) (EC 3.6.1.15, 3.6.1.5), encoded by NODE_315_length_1786_cov_1_999415_2.
- Adenosine + Phosphate ⇌ Adenine + Alpha-D-Ribose 1-phosphate in the cytosol. Purine-nucleoside phosphorylase (Adenosine) (EC 2.4.2.1), no gene assigned.
- H+ + Phosphoenolpyruvate + UDP → Pyruvate + UTP in the cytosol. Pyruvate kinase(2) (EC 2.7.1.40), no gene assigned.
- GDP + H+ + Phosphoenolpyruvate → GTP + Pyruvate in the cytosol. Pyruvate kinase(3) (EC 2.7.1.40), no gene assigned.
- ADP + Reduced thioredoxin → DADP + H2O + Oxidized thioredoxin in the cytosol. Ribonucleoside-diphosphate reductase (ADP) (EC 1.17.4.1), encoded by NODE_216_length_2244_cov_1_295801_1 or NODE_372_length_1544_cov_1_530334_1.
- GDP + Reduced thioredoxin → DGDP + H2O + Oxidized thioredoxin in the cytosol. Ribonucleoside-diphosphate reductase (GDP) (EC 1.17.4.1), encoded by NODE_216_length_2244_cov_1_295801_1 or NODE_372_length_1544_cov_1_530334_1.
- Reduced thioredoxin + UDP → DUDP + H2O + Oxidized thioredoxin in the cytosol. Ribonucleoside-diphosphate reductase (UDP) (EC 1.17.4.1), encoded by NODE_216_length_2244_cov_1_295801_1 or NODE_372_length_1544_cov_1_530334_1.
- ATP + DUMP ⇌ ADP + DUDP in the cytosol. Uridylate kinase (dUMP) (EC 2.7.4.13, 2.7.4.4, 2.7.4.9), encoded by NODE_36_length_4678_cov_2_370137_4.
- DUMP + 5,10-Methylenetetrahydrofolate → 7,8-Dihydrofolate + DTMP in the cytosol. Thymidylate synthase (EC 2.1.1.45), no gene assigned.
- ATP + DTMP ⇌ ADP + DTDP in the cytosol. DTMP kinase (EC 2.7.4.12, 2.7.4.13, 2.7.4.9), encoded by NODE_19_length_5557_cov_1_603832_3 or NODE_19_length_5557_cov_1_603832_4 or NODE_210_length_2284_cov_1_843679_2.
- DTDP + H+ + Phosphoenolpyruvate → DTTP + Pyruvate in the cytosol. RE2954, no gene assigned.
- ATP + UMP ⇌ ADP + UDP in the cytosol. UMP kinase (EC 2.7.4.14, 2.7.4.22, 2.7.4.4), no gene assigned.